Histidine metabolism in an organism or community that the file does not name
Subsystem of SRR9220580.asm1 (Gibbons-Lab/2021_microbiome_course_data), a genome-scale metabolic model of an organism or community that the file does not name. It holds 15 reactions and 14 genes.
The model file names no subsystems; reactions are grouped by the subsystem or pathway that their identifiers have in BiGG, VMH, KEGG or MetaCyc, so a group may be only a fragment of its pathway.

- ATP + Alpha-D-Ribose 5-phosphate <-> AMP + H+ + 5-Phospho-alpha-D-ribose 1-diphosphate in the cytosol. Phosphoribosylpyrophosphate synthetase (EC 2.7.6.1), encoded by k141_307_108 or k141_720_10.
- ATP + 5-Phospho-alpha-D-ribose 1-diphosphate -> Diphosphate + 1-(5-Phosphoribosyl)-ATP in the cytosol. ATP phosphoribosyltransferase (EC 2.4.2.17), encoded by k141_718_299.
- H2O + 1-(5-Phosphoribosyl)-ATP -> H+ + Diphosphate + 1-(5-Phosphoribosyl)-AMP in the cytosol. Phosphoribosyl-ATP pyrophosphatase (EC 3.6.1.31), encoded by k141_555_41 or k141_718_300 or k141_718_306.
- H2O + 1-(5-Phosphoribosyl)-AMP -> 1-(5-Phosphoribosyl)-5-[(5-phosphoribosylamino)methylideneamino]imidazole-4-carboxamide in the cytosol. Phosphoribosyl-AMP cyclohydrolase (EC 3.5.4.19), encoded by k141_718_300 or k141_718_306.
- 1-(5-Phosphoribosyl)-5-[(5-phosphoribosylamino)methylideneamino]imidazole-4-carboxamide <-> 5-[(5-phospho-1-deoxyribulos-1-ylamino)methylideneamino]-1-(5-phosphoribosyl)imidazole-4-carboxamide in the cytosol. 1-(5-phosphoribosyl)-5-[(5-phosphoribosylamino)methylideneamino)imidazole-4-carboxamide isomerase (EC 5.3.1.16), encoded by k141_718_304.
- L-Glutamine + 5-[(5-phospho-1-deoxyribulos-1-ylamino)methylideneamino]-1-(5-phosphoribosyl)imidazole-4-carboxamide -> 5-Amino-1-(5-Phospho-D-ribosyl)imidazole-4-carboxamide + D-erythro-1-(Imidazol-4-yl)glycerol 3-phosphate + L-Glutamate + H+ in the cytosol. Imidazole-glycerol-3-phosphate synthase (EC 2.4.2.-, 4.1.3.-), encoded by k141_718_303 or k141_718_305 or (k141_718_303 and k141_718_305).
- D-erythro-1-(Imidazol-4-yl)glycerol 3-phosphate -> H2O + 3-(Imidazol-4-yl)-2-oxopropyl phosphate in the cytosol. Imidazoleglycerol-phosphate dehydratase (EC 4.2.1.19), encoded by k141_718_302.
- L-Glutamate + 3-(Imidazol-4-yl)-2-oxopropyl phosphate -> 2-Oxoglutarate + L-Histidinol phosphate in the cytosol. Histidinol-phosphate transaminase (EC 2.6.1.9), encoded by k141_639_218 or k141_678_87 or k141_718_301.
- H2O + L-Histidinol phosphate -> L-Histidinol + Phosphate in the cytosol. Histidinol-phosphatase (EC 3.1.3.15), encoded by k141_718_302 or k141_74_55.
- H2O + L-Histidinol + 2 Nicotinamide adenine dinucleotide -> 3 H+ + L-Histidine + 2 Nicotinamide adenine dinucleotide - reduced in the cytosol. Histidinol dehydrogenase, cytosol (EC 1.1.1.23), encoded by k141_718_300.
- L-Histidine -> Ammonium + Urocanate in the cytosol. Histidase r (EC 4.3.1.3), no gene assigned.
- H2O + Urocanate -> 4-Imidazolone-5-propanoate in the cytosol. Urocanase (EC 4.2.1.49), no gene assigned.
- H2O + L-Histidinol + 2 Nicotinamide adenine dinucleotide -> 3 H+ + L-Histidine + 2 Nicotinamide adenine dinucleotide - reduced in the cytosol. Histidinol dehydrogenase (EC 1.1.1.23), encoded by k141_718_300.
- L-Histidinol + Nicotinamide adenine dinucleotide <-> H+ + L-histidinal + Nicotinamide adenine dinucleotide - reduced in the cytosol. Histidinol dehydrogenase step (Histidinal forming), encoded by k141_718_300.
- H2O + L-histidinal + Nicotinamide adenine dinucleotide -> 2 H+ + L-Histidine + Nicotinamide adenine dinucleotide - reduced in the cytosol. Histidinol dehydrogenase (histidine forming), encoded by k141_718_300.